C5-Branched dibasic acid metabolism in Helicobacter mustelae (strain ATCC 43772 / LMG 18044 / NCTC 12198 / 12198)
Subsystem of Path2Models BMID000000141355, a genome-scale metabolic model of Helicobacter mustelae (strain ATCC 43772 / LMG 18044 / NCTC 12198 / 12198). It holds 4 reactions and 7 genes.
The model assigns no subsystems; reactions are grouped by the KEGG pathway of their KEGG reaction, so a group may be only a fragment of its pathway. Arrows are two-way because the pipeline did not curate directions.

1. R03898 (MNXR15483_i), EC 4.2.1.35
   H2O + citraconate(2-) <-> D-erythro-3-methylmalate(2-)  (intracellular)
   Genes: HMU10150 or HMU10160
   KEGG R03898

2. (2R,3S)-3-methylmalate:NAD+ oxidoreductase (MNXR14719_i), EC 1.1.1.85, 1.1.1.n5
   NADH(2-) + CO(2) + 2-oxobutanoate <-> D-erythro-3-methylmalate(2-) + NAD(+)  (intracellular)
   Genes: HMU10170
   KEGG R00994

3. (R)-2-Methylmalate hydro-lyase (MNXR7636_i), EC 4.2.1.35
   H2O + citraconate(2-) <-> D-citramalate(2-)  (intracellular)
   Genes: HMU10150 or HMU10160
   KEGG R03896

4. pyruvate:pyruvate acetaldehydetransferase (decarboxylating) (MNXR392_i), EC 2.2.1.6, 4.1.3.18
   H(+) + 2 pyruvate <-> CO(2) + 2-acetyllactate  (intracellular)
   Genes: HMU11770 or HMU11780 or MetaCyc_GJBK_1207_MONOMER or MetaCyc_GJBK_1208_MONOMER
   KEGG R00006, R00226

Genes: HMU10150, HMU10160, HMU10170, HMU11770, HMU11780, MetaCyc_GJBK_1207_MONOMER, MetaCyc_GJBK_1208_MONOMER